Folate Metabolism in an organism or community that the file does not name
Subsystem of iNbom (maureencarey/paradigm), a genome-scale metabolic model of an organism or community that the file does not name. It holds 3 reactions.
The model file names no subsystems; reactions are grouped by the subsystem or pathway that their identifiers have in BiGG, VMH, KEGG or MetaCyc, so a group may be only a fragment of its pathway.

1. Glycine Cleavage System, EC 1.4.4.2, 1.8.1.4, 2.1.2.10
   Glycine + NAD+ + 5,6,7,8-Tetrahydrofolate => CO2 + 5,10-Methylenetetrahydrofolate + NADH + Ammonium  (cytoplasm)

2. Methylenetetrahydrofolate dehydrogenase (NADP), EC 1.5.1.5
   5,10-Methylenetetrahydrofolate + NADP+ <=> 5,10-Methenyltetrahydrofolate + NADPH  (cytoplasm)

3. Tetrahydrofolate aminomethyltransferase, EC 2.1.2.10
   H2O + 5,10-Methenyltetrahydrofolate => 5-Formyltetrahydrofolate + H+  (cytoplasm)